cleanWorkspace (franciscozorrilla/Chalmers-iGEM2018): Exchange and demand reactions
Organism: an organism or community that the file does not name
7 reactions.

Boundary reactions, system, enters the system: Formate; L-Glutamine; L-Lysine; L-Phenylalanine; L-Threonine; L-Leucine; L-Isoleucine.